L-isoleucine degradation I in an organism or community that the file does not name
Subsystem of Coproplasma_stercorigallinarum_corn_gapFilled_adapted (ParkinsonLab/Chicken_microbiome), a genome-scale metabolic model of an organism or community that the file does not name. It holds 3 reactions and 1 gene.

reaction | equation | compartment | EC | gene rule | PMID
rxn00806_c0: L-Leucine:2-oxoglutarate aminotransferase | 2-Oxoglutarate + L-Leucine ⇌ L-Glutamate + 4MOP | cytosol | 2.6.1.42 | k141_239_1213_212 | -
rxn00903_c0: L-Valine:2-oxoglutarate aminotransferase | 2-Oxoglutarate + L-Valine ⇌ L-Glutamate + 3-Methyl-2-oxobutanoate | cytosol | 2.6.1.42 | k141_239_1213_212 | -
rxn01575_c0: L-Isoleucine:2-oxoglutarate aminotransferase | 2-Oxoglutarate + L-Isoleucine ⇌ L-Glutamate + 3MOP | cytosol | 2.6.1.42 | k141_239_1213_212 | -